One subsystem of filtered-Reactions.tbl (DriesClose/Validation-PaRMMoSaHN), a genome-scale metabolic model of an organism or community that the file does not name: 12 reactions and 6 genes.

1. Acetyl-CoA carbon-dioxide ligase, EC 2.1.3.15
   Acetyl-CoA + carboxybiotin → Malonyl-CoA + BIOT  (cytosol)
   Genes: MAHDIM_04645 and MAHDIM_04650

2. Malonyl-CoA:[acyl-carrier-protein] S-malonyltransferase, EC 2.3.1.39
   Malonyl-CoA + ACP → CoA + Malonyl-acyl-carrierprotein-  (cytosol)
   Genes: MAHDIM_04390 or MAHDIM_04615
   KEGG R01626; MetaNetX MNXR101421

3. Octanoyl-[acyl-carrier protein]:malonyl-[acyl-carrier-protein] C-acyltransferase (decarboxylating), EC 2.3.1.180
   H+ + Octanoyl-ACP + Malonyl-acyl-carrierprotein- → CO2 + 3-oxodecanoyl-acp + ACP  (cytosol)
   Genes: MAHDIM_04390 or MAHDIM_04605 or MAHDIM_04625
   KEGG R04960; MetaNetX MNXR109251

4. acetyl-CoA:[acyl-carrier-protein] S-acetyltransferase, EC 2.3.1.180
   Acetyl-CoA + ACP ⇌ CoA + Acetyl-ACP  (cytosol)
   Genes: MAHDIM_04390 or MAHDIM_04605
   KEGG R01624; MetaNetX MNXR95376

5. Acyl-[acyl-carrier-protein]:malonyl-[acyl-carrier-protein] C-acyltransferase (decarboxylating), EC 2.3.1.180
   H+ + Malonyl-acyl-carrierprotein- + Acetyl-ACP → CO2 + Acetoacetyl-ACP + ACP  (cytosol)
   Genes: MAHDIM_04390 or MAHDIM_04605 or MAHDIM_04625
   KEGG R04355; MetaNetX MNXR100912

6. Tetradecanoyl-[acyl-carrier protein]:malonyl-[acyl-carrier-protein] C-acyltransferase (decarboxylating), EC 2.3.1.180
   H+ + Myristoyl-ACP + Malonyl-acyl-carrierprotein- → CO2 + 3-oxohexadecanoyl-acp + ACP  (cytosol)
   Genes: MAHDIM_04390 or MAHDIM_04605 or MAHDIM_04625
   KEGG R04968; MetaNetX MNXR109257

7. dodecanoyl-[acyl-carrier-protein]:malonyl-[acyl-carrier-protein] C-acyltransferase (decarboxylating), EC 2.3.1.180
   H+ + Dodecanoyl-ACP + Malonyl-acyl-carrierprotein- → CO2 + 3-oxotetradecanoyl-acp + ACP  (cytosol)
   Genes: MAHDIM_04390 or MAHDIM_04605 or MAHDIM_04625
   KEGG R04726; MetaNetX MNXR109082

8. butyryl-[acyl-carrier protein]:malonyl-[acyl-carrier-protein] C-acyltransferase (decarboxylating), EC 2.3.1.180
   H+ + Butyryl-ACP + Malonyl-acyl-carrierprotein- → CO2 + 3-Oxohexanoyl-[acp] + ACP  (cytosol)
   Genes: MAHDIM_04390 or MAHDIM_04605 or MAHDIM_04625
   KEGG R04952; MetaNetX MNXR109245

9. Decanoyl-[acyl-carrier protein]:malonyl-[acyl-carrier-protein] C-acyltransferase (decarboxylating), EC 2.3.1.180
   H+ + Decanoyl-ACP + Malonyl-acyl-carrierprotein- → CO2 + 3-oxododecanoyl-acp + ACP  (cytosol)
   Genes: MAHDIM_04390 or MAHDIM_04605 or MAHDIM_04625
   KEGG R04963; MetaNetX MNXR109254

10. hexanoyl-[acyl-carrier protein]:malonyl-[acyl-carrier-protein] C-acyltransferase (decarboxylating), EC 2.3.1.180
   H+ + Hexanoyl-ACP + Malonyl-acyl-carrierprotein- → CO2 + 3-oxooctanoyl-acp + ACP  (cytosol)
   Genes: MAHDIM_04390 or MAHDIM_04605 or MAHDIM_04625
   KEGG R04957; MetaNetX MNXR109248

11. beta-ketoacyl-ACP synthase (2), EC 2.3.1.180
   H+ + Acetyl-CoA + Malonyl-acyl-carrierprotein- → CO2 + CoA + Acetoacetyl-ACP  (cytosol)
   Genes: MAHDIM_04605
   KEGG R10707; MetaNetX MNXR100913

12. Acetyl-CoA:carbon-dioxide ligase (ADP-forming), EC 2.1.3.15
   Acetyl-CoA + Carboxybiotin-carboxyl-carrier protein → Malonyl-CoA + Holo-[carboxylase]  (cytosol)
   Genes: MAHDIM_04645 and MAHDIM_04650
   KEGG R04386; MetaNetX MNXR95220

Subsystem: fatty acid biosynthesis initiation I